Lipopolysaccharide Biosynthesis / Recycling in an organism or community that the file does not name
Subsystem of Model Exported from COBRA Toolbox (beggi9/ElAA4), a genome-scale metabolic model of an organism or community that the file does not name. It holds 30 reactions and 25 genes.

1. 3-deoxy -D-manno-octulosonic -acid 8-phosphate synthase, EC 2.5.1.55
   H2O + Phosphoenolpyruvate + D-Arabinose 5-phosphate → Phosphate + 3-Deoxy-D-manno-octulosonate 8-phosphate  (cytoplasm)
   Genes: COBRAProtein812

2. 3-deoxy-manno-octulosonate-8-phosphatase, EC 3.1.3.45
   H2O + 3-Deoxy-D-manno-octulosonate 8-phosphate → Phosphate + 3-Deoxy-D-manno-2-octulosonate  (cytoplasm)
   Genes: COBRAProtein811

3. 3-deoxy-manno-octulosonate cytidylyltransferase, EC 2.7.7.38
   CTP + 3-Deoxy-D-manno-2-octulosonate → Diphosphate + CMP-3-deoxy-D-manno-octulosonate  (cytoplasm)
   Genes: COBRAProtein810

4. 3-deoxy-D-manno-octulosonic acid transferase, EC 2.4.99.12
   CMP-3-deoxy-D-manno-octulosonate + 2,3,2'3'-Tetrakis(beta-hydroxymyristoyl)-D-glucosaminyl-1,6-beta-D-glucosamine 1,4'-bisphosphate → H+ + CMP + KDO-lipid IV(A)  (cytoplasm)
   Genes: COBRAProtein923

5. 3-deoxy-D-manno-octulosonic acid transferase, EC 2.4.99.13
   CMP-3-deoxy-D-manno-octulosonate + KDO-lipid IV(A) → H+ + CMP + KDO(2)-lipid IV(A)  (cytoplasm)
   Genes: COBRAProtein923

6. Endotoxin Synthesis (lauroyl transferase), EC 2.3.1.241
   KDO(2)-lipid IV(A) + Dodecanoyl-ACP (n-C12:0ACP) → Acyl carrier protein + KDO(2)-lipid IV(A) with laurate  (cytoplasm)
   Genes: COBRAProtein556

7. UDP-N-acetylglucosamine acyltransferase, EC 2.3.1.129
   UDP-N-acetyl-D-glucosamine + (R)-3-Hydroxytetradecanoyl-[acyl-carrier protein] ⇌ Acyl carrier protein + UDP-3-O-(3-hydroxytetradecanoyl)-N-acetylglucosamine  (cytoplasm)
   Genes: COBRAProtein69 and COBRAProtein1273

8. UDP-3-O-acetylglucosamine deacetylase, EC 3.5.1.108
   H2O + UDP-3-O-(3-hydroxytetradecanoyl)-N-acetylglucosamine → Acetate + UDP-3-O-(3-hydroxytetradecanoyl)-D-glucosamine  (cytoplasm)
   Genes: COBRAProtein1289

9. UDP-3-O-(3-hydroxymyristoyl)glucosamine acyltransferase, EC 2.3.1.191
   (R)-3-Hydroxytetradecanoyl-[acyl-carrier protein] + UDP-3-O-(3-hydroxytetradecanoyl)-D-glucosamine → H+ + Acyl carrier protein + UDP-2,3-bis(3-hydroxytetradecanoyl)glucosamine  (cytoplasm)
   Genes: COBRAProtein1269

10. Lipid A disaccaride synthase, EC 2.4.1.182
   2,3-Bis(3-hydroxytetradecanoyl)-beta-D-glucosaminyl 1-phosphate + UDP-2,3-bis(3-hydroxytetradecanoyl)glucosamine → H+ + UDP + Lipid A Disaccharide  (cytoplasm)
   Genes: COBRAProtein851

11. Tetraacyldisaccharide 4'kinase, EC 2.7.1.130
   ATP + Lipid A Disaccharide → H+ + ADP + 2,3,2'3'-Tetrakis(beta-hydroxymyristoyl)-D-glucosaminyl-1,6-beta-D-glucosamine 1,4'-bisphosphate  (cytoplasm)
   Genes: COBRAProtein1229

12. UDP-sugar hydrolase, EC 3.6.1.54
   H2O + UDP-2,3-bis(3-hydroxytetradecanoyl)glucosamine → 2 H+ + UMP + 2,3-Bis(3-hydroxytetradecanoyl)-beta-D-glucosaminyl 1-phosphate  (cytoplasm)
   Genes: COBRAProtein1302

13. Endotoxin Synthesis (myristoyl transferase), EC 2.3.1.243
   KDO(2)-lipid IV(A) with laurate + Myristoyl-ACP (n-C14:0ACP) → Acyl carrier protein + KDO(2)-lipid (A)  (cytoplasm)
   Genes: COBRAProtein557

14. Heptosyltransferase I (LPS core synthesis), EC 2.4
   KDO(2)-lipid (A) + ADP-L-glycero-D-manno-heptose → H+ + ADP + Heptosyl-kdo2-lipidA  (cytoplasm)
   Genes: COBRAProtein763

15. Heptosyltransferase II (LPS core synthesis), EC 2
   ADP-L-glycero-D-manno-heptose + Heptosyl-kdo2-lipidA → H+ + ADP + Heptosyl-heptosyl-kdo2-lipidA  (cytoplasm)
   Genes: COBRAProtein764

16. LPS heptose kinase I (LPS core synthesis)
   ATP + Heptosyl-heptosyl-kdo2-lipidA → H+ + ADP + Phospho-heptosyl-heptosyl-kdo2-lipidA  (cytoplasm)

17. Heptosyltransferase III (LPS core synthesis)
   ADP-L-glycero-D-manno-heptose + Phospho-heptosyl-heptosyl-kdo2-lipidA → H+ + ADP + Heptosyl-phospho-heptosyl-heptosyl-kdo2-lipidA  (cytoplasm)
   Genes: COBRAProtein765

18. LPS heptose kinase II (LPS core synthesis)
   ATP + Heptosyl-phospho-heptosyl-heptosyl-kdo2-lipidA → H+ + ADP + Phospho-heptosyl-phospho-heptosyl-heptosyl-kdo2-lipidA  (cytoplasm)

19. 3-deoxy-D-manno-octulosonic acid transferase III (LPS core biosynthesis)
   CMP-3-deoxy-D-manno-octulosonate + Phospho-heptosyl-phospho-heptosyl-heptosyl-kdo2-lipidA → H+ + CMP + Kdo-phospho-heptosyl-phospho-heptosyl-heptosyl-kdo2-lipidA  (cytoplasm)

20. Rhamnosyltransferase I (LPS core biosynthesis)
   DTDP-L-rhamnose + Kdo-phospho-heptosyl-phospho-heptosyl-heptosyl-kdo2-lipidA → H+ + DTDP + Inner core oligosaccharide lipid A (E coli)  (cytoplasm)

21. Glucosyltransferase I (LPS core synthesis)
   UDPglucose + Inner core oligosaccharide lipid A (E coli) → H+ + UDP + Glucosyl-inner core oligosaccharide lipid A  (cytoplasm)
   Genes: COBRAProtein689

22. Galactosyltransferase I (LPS core synthesis)
   UDPglucose + Glucosyl-inner core oligosaccharide lipid A → H+ + Galactosyl-glucosyl-inner core oligosaccharide lipid A + UDP  (cytoplasm)
   Genes: COBRAProtein656 and COBRAProtein657

23. Glucosyltransferase II (LPS core synthesis)
   Galactosyl-glucosyl-inner core oligosaccharide lipid A + UDPglucose → H+ + UDP + Glucosyl-galactosyl-glucosyl-inner core oligosaccharide lipid A  (cytoplasm)

24. Glucosyltransferase III (LPS core synthesis)
   UDPglucose + Glucosyl-galactosyl-glucosyl-inner core oligosaccharide lipid A → H+ + UDP + Glucosyl-glucosyl-galactosyl-glucosyl-inner core oligosaccharide lipid A  (cytoplasm)

25. Heptosyltransferase IV (LPS core synthesis), EC 2.4.1.56
   ADP-L-glycero-D-manno-heptose + Glucosyl-glucosyl-galactosyl-glucosyl-inner core oligosaccharide lipid A → H+ + ADP + Core oligosaccharide lipid A  (cytoplasm)
   Genes: COBRAProtein766 and COBRAProtein767

26. Sedoheptulose 7-phosphate isomerase, EC 5.3.1.28
   Sedoheptulose 7-phosphate → D-Glycero-D-manno-heptose 7-phosphate  (cytoplasm)
   Genes: COBRAProtein1169

27. D-glycero-D-manno-heptose 7-phosphate kinase
   ATP + D-Glycero-D-manno-heptose 7-phosphate → H+ + ADP + D-Glycero-D-manno-heptose 1,7-bisphosphate  (cytoplasm)
   Genes: COBRAProtein721

28. D-glycero-D-manno-heptose 1,7-bisphosphate phosphatase
   H2O + D-Glycero-D-manno-heptose 1,7-bisphosphate → Phosphate + D-Glycero-D-manno-heptose 1-phosphate  (cytoplasm)
   Genes: COBRAProtein722

29. D-glycero-D-manno-hepose 1-phosphate adenyltransferase, EC 2.7.7.70
   H+ + ATP + D-Glycero-D-manno-heptose 1-phosphate → Diphosphate + ADP-D-glycero-D-manno-heptose  (cytoplasm)
   Genes: COBRAProtein721

30. ADP-D-glycero-D-manno-heptose epimerase, EC 5.1.3.20
   ADP-D-glycero-D-manno-heptose → ADP-L-glycero-D-manno-heptose  (cytoplasm)
   Genes: COBRAProtein169

Genes: COBRAProtein169, COBRAProtein556, COBRAProtein557, COBRAProtein656, COBRAProtein657, COBRAProtein689, COBRAProtein721, COBRAProtein722, COBRAProtein763, COBRAProtein764, COBRAProtein765, COBRAProtein766, COBRAProtein767, COBRAProtein810, COBRAProtein811, COBRAProtein812, COBRAProtein851, COBRAProtein923, COBRAProtein1169, COBRAProtein1229, COBRAProtein1269, COBRAProtein69, COBRAProtein1273, COBRAProtein1289, COBRAProtein1302